One subsystem of AGORA 1.03 Actinomyces viscosus C505, a genome-scale metabolic model of Actinomyces viscosus C505: 10 reactions and 8 genes.

1. 5aizc decarboxylase
   5-amino-1-(5-phospho-D-ribosyl)imidazole-4-carboxylate + proton -> 5-amino-1-(5-phospho-D-ribosyl)imidazole + carbon dioxide  (cytosol)
   Genes: (g.2332.peg.2425 and g.2332.peg.2191) or g.2332.peg.2191 or g.2332.peg.2425

2. Adenosine Deaminase, EC 3.5.4.4
   Adenosine + Water + proton -> Inosine + Ammonium  (cytosol)
   Genes: g.2332.peg.1231

3. Purine-Nucleoside Phosphorylase (Inosine), EC 2.4.2.1, 2.4.2.15
   Inosine + hydrogenphosphate <-> Hypoxanthine + alpha-D-Ribose 1-phosphate  (cytosol)
   Genes: g.2332.peg.1593 or g.2332.peg.37 or g.2332.peg.1402

4. Purine-Nucleoside Phosphorylase (Deoxyinosine), EC 2.4.2.1, 2.4.2.4
   Deoxyinosine + hydrogenphosphate <-> 2-Deoxy-D-ribose 1-phosphate + Hypoxanthine  (cytosol)
   Genes: g.2332.peg.1402 or g.2332.peg.37 or g.2332.peg.1593

5. Purine-Nucleoside Phosphorylase (Deoxyadenosine), EC 2.4.2.1
   2-deoxyadenosine + hydrogenphosphate <-> 2-Deoxy-D-ribose 1-phosphate + Adenine  (cytosol)
   Genes: g.2332.peg.1402 or g.2332.peg.37 or g.2332.peg.1593

6. Purine-Nucleoside Phosphorylase (Deoxyguanosine), EC 2.4.2.1, 2.4.2.4
   Deoxyguanosine + hydrogenphosphate <-> 2-Deoxy-D-ribose 1-phosphate + Guanine  (cytosol)
   Genes: g.2332.peg.37 or g.2332.peg.1402 or g.2332.peg.1593

7. Guanine Deaminase, EC 3.5.4.3
   Guanine + Water + proton -> Ammonium + Xanthine  (cytosol)
   Genes: g.2332.peg.1231

8. Xanthine phosphoribosyltransferase, reversible
   Diphosphate + Xanthosine 5-phosphate <-> 5-Phospho-alpha-D-ribose 1-diphosphate + Xanthine  (cytosol)
   Genes: g.2332.peg.1673

9. Purine-Nucleoside Phosphorylase (Guanosine), EC 2.4.2.1, 2.4.2.15
   Guanosine + hydrogenphosphate <-> Guanine + alpha-D-Ribose 1-phosphate  (cytosol)
   Genes: g.2332.peg.1593 or g.2332.peg.37 or g.2332.peg.1402

10. 5-Nucleotidase (IMP), EC 3.1.3.5, 3.1.3.99
   Water + IMP -> Inosine + hydrogenphosphate  (cytosol)
   Genes: g.2332.peg.2496

Subsystem: Purine catabolism